One subsystem of TRUNC_070 (petemeng/metagenomics-best-practices), a genome-scale metabolic model of an organism or community that the file does not name: 3 reactions and 1 gene.

1. rxn04674, EC 2.1.1.163
   S-Adenosyl-L-methionine + Demethylphylloquinone → H+ + S-Adenosyl-homocysteine + Vitamin K1  (cytosol)
   Genes: TRUNC_070__k141_40894_32

2. S-adenosylmethione:2-demthylmenaquinole methyltransferase (menaquinone 8), EC 2.1.1.163
   S-Adenosyl-L-methionine + 2-Demethylmenaquinol 8 → H+ + S-Adenosyl-homocysteine + Menaquinol 8  (cytosol)
   Genes: TRUNC_070__k141_40894_32

3. RXN-9220, EC 2.1.1.163
   S-Adenosyl-L-methionine + 2-[(2E,6E,10E,14E,18E)-3,7,11,15,19,23-hexamethyltetracosa-2,6,10,14,18,22-hexaen-1-yl]naphthalene-1,4-diol → H+ + S-Adenosyl-homocysteine + Menaquinol6  (cytosol)
   Genes: TRUNC_070__k141_40894_32

Subsystem: menaquinol-10 biosynthesis